De Novo Triacylglycerol Biosynthesis TG(20:3(5Z,8Z,11Z)/16:1(9Z)/20:3(8Z,11Z,14Z)) (PW142942)

Organism: Mus musculus
Category: Metabolic
Propagated by homology from PW035767

Summary
A triglyceride (TG, triacylglycerol, TAG, or triacylglyceride) is an ester derived from glycerol and three fatty acids. Triglycerides are the main constituents of body fat in humans and other animals, as well as vegetable fat. They are also present in the blood to enable the bidirectional transference of adipose fat and blood glucose from the liver, and are a major component of human skin oils. (Wikipedia) De novo biosynthesis of triglycerides is also known as the phosphatidic acid pathway, and it is mainly associated with the liver and adipose tissue. All membrane-localized enzymes are coloured dark green in the image. First, dihydroxyacetone phosphate (or glycerone phosphate) from glycolysis is used by the cytosolic enzyme glycerol-3-phosphate dehydrogenase [NAD(+)] to synthesize sn-glycerol 3-phosphate. Second, the mitochondrial outer membrane enzyme glycerol-3-phosphate acyltransferase esterifies an acyl-group to the sn-1 position of sn-glycerol 3-phosphate to form 1-acyl-sn-glycerol 3-phosphate (lysophosphatidic acid or LPA). The next three steps are localized to the endoplasmic reticulum membrane. The enzyme 1-acyl-sn-glycerol-3-phosphate acyltransferase converts LPA into phosphatidic acid (1,2-diacyl-sn-glycerol 3-phosphate) by esterifying an acyl-group to the sn-2 position of the glycerol backbone. Next, magnesium-dependent phosphatidate phosphatase catalyzes the conversion of phosphatidic acid into diacylglycerol. Last, the enzyme diacylglycerol O-acyltransferase synthesizes triacylglycerol from diacylglycerol and a fatty acyl-CoA.

Reactions among these elements
1. Dihydroxyacetone phosphate + NADH => Glycerol 3-phosphate + NAD; catalyst: Glycerol-3-phosphate dehydrogenase [NAD(+)], cytoplasmic (Gpd1)
2. Meadoyl-CoA + Glycerol 3-phosphate => Coenzyme A + LysoPA(20:3(5Z,8Z,11Z)/0:0); catalyst: Glycerol-3-phosphate acyltransferase (Gpam)
3. LysoPA(20:3(5Z,8Z,11Z)/0:0) + Palmitoleyl-CoA => Coenzyme A + PA(20:3(5Z,8Z,11Z)/16:1(9Z)); catalyst: 1-Acyl-sn-glycerol-3-phosphate acyltransferase
4. PA(20:3(5Z,8Z,11Z)/16:1(9Z)) + Water => DG(20:3(5Z,8Z,11Z)/16:1(9Z)/0:0) + Phosphate; catalyst: Phosphatidate phosphatase
5. DG(20:3(5Z,8Z,11Z)/16:1(9Z)/0:0) + Dihomo-γ-Linolenoyl-CoA => TG(20:3(5Z,8Z,11Z)/16:1(9Z)/20:3(8Z,11Z,14Z)) + Coenzyme A; catalyst: Diacylglycerol O-acyltransferase

Proteins
Glycerol-3-phosphate dehydrogenase [NAD(+)], cytoplasmic (Gpd1, P13707); Glycerol-3-phosphate dehydrogenase [NAD(+)], cytoplasmic (Gpd1, Q5DTS5); Glycerol-3-phosphate acyltransferase; 1-acyl-sn-glycerol-3-phosphate acyltransferase

Genes in the diagram
Gpam, Agpat1, Lpin1, Dgat1

Metabolites
Coenzyme A; DG(20:3(5Z,8Z,11Z)/16:1(9Z)/0:0); Dihomo-γ-Linolenoyl-CoA; Dihydroxyacetone phosphate; Glycerol 3-phosphate; Hydrogen Ion; LysoPA(20:3(5Z,8Z,11Z)/0:0); Meadoyl-CoA; NAD; NADH; PA(20:3(5Z,8Z,11Z)/16:1(9Z)); Palmitoleyl-CoA; Phosphate; TG(20:3(5Z,8Z,11Z)/16:1(9Z)/20:3(8Z,11Z,14Z)); Water